# De Novo Triacylglycerol Biosynthesis TG(14:1(9Z)/24:1(15Z)/20:2(11Z,14Z)) (SMP0032619, PW033519)

Organism: Homo sapiens
Category: Metabolic

## Description
A triglyceride (TG, triacylglycerol, TAG, or triacylglyceride) is an ester derived from glycerol and three fatty acids. Triglycerides are the main constituents of body fat in humans and other animals, as well as vegetable fat. They are also present in the blood to enable the bidirectional transference of adipose fat and blood glucose from the liver, and are a major component of human skin oils. (Wikipedia) De novo biosynthesis of triglycerides is also known as the phosphatidic acid pathway, and it is mainly associated with the liver and adipose tissue. All membrane-localized enzymes are coloured dark green in the image. First, dihydroxyacetone phosphate (or glycerone phosphate) from glycolysis is used by the cytosolic enzyme glycerol-3-phosphate dehydrogenase [NAD(+)] to synthesize sn-glycerol 3-phosphate. Second, the mitochondrial outer membrane enzyme glycerol-3-phosphate acyltransferase esterifies an acyl-group to the sn-1 position of sn-glycerol 3-phosphate to form 1-acyl-sn-glycerol 3-phosphate (lysophosphatidic acid or LPA). The next three steps are localized to the endoplasmic reticulum membrane. The enzyme 1-acyl-sn-glycerol-3-phosphate acyltransferase converts LPA into phosphatidic acid (1,2-diacyl-sn-glycerol 3-phosphate) by esterifying an acyl-group to the sn-2 position of the glycerol backbone. Next, magnesium-dependent phosphatidate phosphatase catalyzes the conversion of phosphatidic acid into diacylglycerol. Last, the enzyme diacylglycerol O-acyltransferase synthesizes triacylglycerol from diacylglycerol and a fatty acyl-CoA.

## Reactions and transport
1. NADH + Dihydroxyacetone phosphate + Hydrogen Ion => NAD + Glycerol 3-phosphate; catalyst: Glycerol-3-phosphate dehydrogenase [NAD(+)], cytoplasmic (GPD1)
2. Myristoleoyl-CoA + Glycerol 3-phosphate => Coenzyme A + LPA(14:1(9Z)/0:0); catalyst: Glycerol-3-phosphate acyltransferase 1, mitochondrial (GPAM)
3. Nervonoyl-CoA + LPA(14:1(9Z)/0:0) => Coenzyme A + PA(14:1(9Z)/24:1(15Z)); catalyst: 1-acyl-sn-glycerol-3-phosphate acyltransferase alpha (AGPAT1)
4. Water + PA(14:1(9Z)/24:1(15Z)) => DG(14:1(9Z)/24:1(15Z)/0:0) + Phosphate; catalyst: Phosphatidate phosphatase LPIN1 (LPIN1)
5. Eicosadienoyl-CoA + DG(14:1(9Z)/24:1(15Z)/0:0) => Coenzyme A + TG(14:1(9Z)/24:1(15Z)/20:2(11Z,14Z)); catalyst: Diacylglycerol O-acyltransferase 1 (DGAT1)

## Linked pathways
Glycolysis via Dihydroxyacetone phosphate

## Proteins
Glycerol-3-phosphate acyltransferase 1, mitochondrial (GPAM, Q9HCL2); Glycerol-3-phosphate dehydrogenase [NAD(+)], cytoplasmic (GPD1, P21695); 1-acyl-sn-glycerol-3-phosphate acyltransferase alpha (AGPAT1, Q99943); Diacylglycerol O-acyltransferase 1 (DGAT1, O75907); Phosphatidate phosphatase LPIN1 (LPIN1, Q14693)

## Metabolites
Coenzyme A; DG(14:1(9Z)/24:1(15Z)/0:0); Dihydroxyacetone phosphate; Eicosadienoyl-CoA; Glycerol 3-phosphate; Hydrogen Ion; LPA(14:1(9Z)/0:0); Myristoleoyl-CoA; NAD; NADH; Nervonoyl-CoA; PA(14:1(9Z)/24:1(15Z)); Phosphate; TG(14:1(9Z)/24:1(15Z)/20:2(11Z,14Z)); Water

## References
PMID 18238778, PMID 21873652, PMID 16214399, PMID 8944226, PMID 24549054, PMID 7772607, PMID 14702039, PMID 17974005